Tyrosine, Tryptophan, and Phenylalanine Metabolism in an organism or community that the file does not name
Subsystem of ModelinRefCondition_g3p (SystemsBioinformatics/cbmpy), a genome-scale metabolic model of an organism or community that the file does not name. It holds 19 reactions.
The model file names no subsystems; reactions are grouped by the subsystem or pathway that their identifiers have in BiGG, VMH, KEGG or MetaCyc, so a group may be only a fragment of its pathway.

1. tyrosine transaminase, EC 2.6.1.1, 2.6.1.5, 2.6.1.57
   2-Oxoglutarate + L-Tyrosine <-> 3-(4-Hydroxyphenyl)pyruvate + L-Glutamate  (cytosol)

2. phenylalanine transaminase, EC 2.6.1.1, 2.6.1.5, 2.6.1.57
   2-Oxoglutarate + L-Phenylalanine <-> L-Glutamate + Phenylpyruvate  (cytosol)

3. shikimate kinase, EC 2.7.1.71
   ATP + Shikimate -> ADP + H+ + Shikimate 5-phosphate  (cytosol)

4. chorismate synthase, EC 4.2.3.5
   5-O-(1-Carboxyvinyl)-3-phosphoshikimate -> Phosphate + chorismate  (cytosol)

5. anthranilate synthase, EC 4.1.3.27
   L-Glutamine + chorismate -> H+ + L-Glutamate + Pyruvate + Anthranilate  (cytosol)

6. anthranilate phosphoribosyltransferase, EC 2.4.2.18
   5-Phospho-alpha-D-ribose 1-diphosphate + Anthranilate -> Diphosphate + N-(5-Phospho-D-ribosyl)anthranilate  (cytosol)

7. phosphoribosylanthranilate isomerase (irreversible), EC 5.3.1.24
   N-(5-Phospho-D-ribosyl)anthranilate -> 1-(2-Carboxyphenylamino)-1-deoxy-D-ribulose 5-phosphate  (cytosol)

8. indole-3-glycerol-phosphate synthase, EC 4.1.1.48
   H+ + 1-(2-Carboxyphenylamino)-1-deoxy-D-ribulose 5-phosphate -> CO2 + H2O + C'-(3-Indolyl)-glycerol 3-phosphate  (cytosol)

9. Tryptophan synthase (indoleglycerol phosphate), EC 4.1.2.8, 4.2.1.20
   C'-(3-Indolyl)-glycerol 3-phosphate -> Glyceraldehyde 3-phosphate + Indole  (cytosol)

10. Tryptophan synthase (indole), EC 4.2.1.122, 4.2.1.20
   Indole + L-Serine <-> L-Tryptophan + H2O  (cytosol)

11. tryptophan synthase (indoleglycerol phosphate), EC 4.2.1.20
   L-Serine + C'-(3-Indolyl)-glycerol 3-phosphate -> H2O + Glyceraldehyde 3-phosphate + L-Tryptophan  (cytosol)

12. chorismate mutase, EC 5.4.99.5
   chorismate -> Prephenate  (cytosol)

13. prephenate dehydratase, EC 4.2.1.51, 4.2.1.91
   H+ + Prephenate -> CO2 + H2O + Phenylpyruvate  (cytosol)

14. prephenate dehydrogenase, EC 1.3.1.12
   NAD+ + Prephenate -> NADH + 3-(4-Hydroxyphenyl)pyruvate + CO2  (cytosol)

15. amidase, EC 3.5.1.4
   H2O + Indole-3-acetamide -> Ammonium + Indole-3-acetate  (cytosol)

16. amidase, EC 3.5.1.11, 3.5.1.4
   H2O + 2-Phenylacetamide -> Ammonium + Phenylacetic acid  (cytosol)

17. 3-deoxy-D-arabino-heptulosonate 7-phosphate synthetase, EC 2.5.1.54
   H2O + D-Erythrose 4-phosphate + Phosphoenolpyruvate -> Phosphate + 2-Dehydro-3-deoxy-D-arabino-heptonate 7-phosphate  (cytosol)

18. 3-dehydroquinate synthase, EC 4.2.3.4
   2-Dehydro-3-deoxy-D-arabino-heptonate 7-phosphate -> Phosphate + 3-Dehydroquinate  (cytosol)

19. 3-dehydroquinate dehydratase, irreversible, EC 4.2.1.10
   3-Dehydroquinate -> H2O + 3-Dehydroshikimate  (cytosol)